# Cardiolipin Biosynthesis CL(8:0/17:0/i-18:0/20:0) (SMP0302161)

Organism: Mus musculus
Category: Metabolite Pathway / Metabolic

## Summary
Cardiolipin (CL) is an important component of the inner mitochondrial membrane where it constitutes about 20% of the total lipid composition. It is essential for the optimal function of numerous enzymes that are involved in mitochondrial energy metabolism (Wikipedia). Cardiolipin biosynthesis occurs mainly in the mitochondria, but there also exists an alternative synthesis route for CDP-diacylglycerol that takes place in the endoplasmic reticulum. This second route may supplement this pathway. All membrane-localized enzymes are coloured dark green in the image. First, dihydroxyacetone phosphate (or glycerone phosphate) from glycolysis is used by the cytosolic enzyme glycerol-3-phosphate dehydrogenase [NAD(+)] to synthesize sn-glycerol 3-phosphate. Second, the mitochondrial outer membrane enzyme glycerol-3-phosphate acyltransferase esterifies an acyl-group to the sn-1 position of sn-glycerol 3-phosphate to form 1-acyl-sn-glycerol 3-phosphate (lysophosphatidic acid or LPA). Third, the enzyme 1-acyl-sn-glycerol-3-phosphate acyltransferase converts LPA into phosphatidic acid (PA or 1,2-diacyl-sn-glycerol 3-phosphate) by esterifying an acyl-group to the sn-2 position of the glycerol backbone. PA is then transferred to the inner mitochondrial membrane to continue cardiolipin synthesis. Fourth, magnesium-dependent phosphatidate cytidylyltransferase catalyzes the conversion of PA into CDP-diacylglycerol. Fifth, CDP-diacylglycerol--glycerol-3-phosphate 3-phosphatidyltransferase synthesizes phosphatidylglycerophosphate (PGP). Sixth, phosphatidylglycerophosphatase and protein-tyrosine phosphatase dephosphorylates PGP to form phosphatidylglycerol (PG). Last, cardiolipin synthase catalyzes the synthesis of cardiolipin by transferring a phosphatidyl group from a second CDP-diacylglycerol to PG. It requires a divalent metal cation cofactor.

## References
PMID 3027100, PMID 3755721, PMID 3015943, PMID 1721057, PMID 16682971, PMID 16141072